Exopolysaccharide biosynthesis - Azoarcus sp. KH32C
KEGG pathway aza00543
Organism: Azoarcus sp. KH32C (Prokaryotes > Bacteria > Betaproteobacteria > Azoarcus)
Projected from a reference pathway through KEGG orthologs, so not all of it need apply to this organism.
Class: Metabolism > Glycan biosynthesis and metabolism

Genes:
AZKH_0902: acetyltransferase, CysE/LacA/LpxA/NodL family [K03818; EC 2.3.1.-]
AZKH_0911: hypothetical protein [K02851; EC 2.7.8.33, 2.7.8.35]
AZKH_0949: hypothetical protein [K19294]
AZKH_3601: membrane bound O-acyl transferase, MBOAT family protein [K19294]
AZKH_3608: membrane bound O-acyl transferase, MBOAT family protein [K19294]
AZKH_0944: serine O-acetyltransferase [K00640; EC 2.3.1.30]
cysE (AZKH_2818): O-acetylserine synthase [K00640; EC 2.3.1.30]
nifP (AZKH_4104): serine O-acetyltransferase [K00640; EC 2.3.1.30]
gumI (AZKH_0950): GumI protein [K13658; EC 2.4.1.251]
gumL (AZKH_0952): pyruvyltransferase [K13665]
